Pathway: Peroxisome - Microbulbifer sp. SH-1
KEGG pathway micl04146
Organism: Microbulbifer sp. SH-1 (Prokaryotes > Bacteria > other Gammaproteobacteria > Microbulbifer)
Genes are placed on KEGG's reference pathway by orthology. The organism may not use every step.
Only part of this genome's gene assignments is listed here.
Class: Cellular Processes > Transport and catabolism

Peroxisomes are essential organelles that play a key role in redox signalling and lipid homeostasis. They contribute to many crucial metabolic processes such as fatty acid oxidation, biosynthesis of ether lipids and free radical detoxification. The biogenesis of peroxisomes starts with the early peroxins PEX3, PEX16 and PEX19 and proceeds via several steps. The import of membrane proteins into peroxisomes needs PEX19 for recognition, targeting and insertion via docking at PEX3. Matrix proteins in the cytosol are recognized by peroxisomal targeting signals (PTS) and transported to the docking complex at the peroxisomal membrane. Peroxisomes' deficiencies lead to severe and often fatal inherited peroxisomal disorders (PD). PDs are usually classified in two groups. The first group is disorders of peroxisome biogenesis which include Zellweger syndrome, and the second group is single peroxisomal enzyme deficiencies.

[Genes]
- GNX18_15475: hydroxymethylglutaryl-CoA lyase [K01640; EC 4.1.3.4]
- nudC (GNX18_06270): NAD+ diphosphatase [K03426; EC 3.6.1.22]
